Pathway: Folate transport and metabolism - Sphingobacterium sp. B29
KEGG pathway sphn04981
Organism: Sphingobacterium sp. B29 (Prokaryotes > Bacteria > Bacteroidota > Sphingobacterium)
Projected from a reference pathway through KEGG orthologs, so not all of it need apply to this organism.
Class: Organismal Systems > Digestive system

Genes:
  BV902_06970: dihydrofolate reductase [K00287; EC 1.5.1.3]
  BV902_17690: hypothetical protein [K00287; EC 1.5.1.3]
  BV902_06975: thymidylate synthase [K00560; EC 2.1.1.45]
  glyA (BV902_05710): serine hydroxymethyltransferase [K00600; EC 2.1.2.1]
  BV902_03420: 5-formyltetrahydrofolate cyclo-ligase [K01934; EC 6.3.3.2]
